Pathway: Nucleotide excision repair - Lactobacillus helveticus DPC 4571
KEGG pathway lhe03420
Organism: Lactobacillus helveticus DPC 4571 (Prokaryotes > Bacteria > Bacilli > Lactobacillus)
Genes are placed on KEGG's reference pathway by orthology. The organism may not use every step.
Class: Genetic Information Processing > Replication and repair

[Genes]
- lhv_0291: transcriptional repair coupling factor [K03723; EC 5.6.2.4]
- lhv_0730: Excinuclease subunit A [K03701]
- lhv_1132: Excinuclease subunit A [K03701]
- lhv_0729: Excinuclease ABC (subunit B) [K03702]
- lhv_1040: Excinuclease ABC subunit C [K03703]
- lhv_0550: ATP-dependent helicase [K03657; EC 5.6.2.4]
- lhv_1770: putative ATP-dependent helicase [K03657; EC 5.6.2.4]
- lhv_1617: DNA polymerase [K02335; EC 2.7.7.7]
- lhv_0551: DNA ligase [K01972; EC 6.5.1.2]
